One subsystem of metaCyc (sthiele/pyasp), a genome-scale metabolic model of an organism or community that the file does not name: 3 reactions.
The model file names no subsystems; reactions are grouped by the subsystem or pathway that their identifiers have in BiGG, VMH, KEGG or MetaCyc, so a group may be only a fragment of its pathway.

- 5-chloro-3-methylcatechol: C7H7O2Cl + oxygen: O2 <-> 2 H+: H + 4-chloro-2-methyl-cis,cis-muconate: C7H5O4Cl in the CCO-CYTOSOL. RXN-9902, no gene assigned.
- 4-chloro-2-methyl-cis,cis-muconate: C7H5O4Cl <-> 2-methyl-trans-dienelactone: C7H5O4 + chloride: Cl in the CCO-CYTOSOL. RXN-9904, no gene assigned.
- H+: H + 4-chloro-2-methyl-cis,cis-muconate: C7H5O4Cl <-> 3-chloro-5-methyl-muconolactone: C7H6O4Cl in the CCO-CYTOSOL. RXN-9905, no gene assigned.

Subsystem: 5-chloro-3-methyl-catechol degradation